A KEGG organism pathway
Organism: Phototrophicus methaneseepsis (Prokaryotes > Bacteria > Chloroflexota > Phototrophicus) (part 3 of 6)
Genes are placed on KEGG's reference pathway by orthology. The organism may not use every step.

Reaction sequence 45 (genes listed for only part of it):
Step 5: Maltodextrin <=> 1-alpha-D-[(1->4)-alpha-D-Glucosyl](n-1)-alpha-D-glucopyranoside. Reaction R01824. No gene is listed for this step.
Step 6: 1-alpha-D-[(1->4)-alpha-D-Glucosyl](n-1)-alpha-D-glucopyranoside <=> alpha,alpha-Trehalose. 1-alpha-D-[(1->4)-alpha-D-Glucosyl](n-1)-alpha-D-glucopyranoside + H2O <=> alpha,alpha-Trehalose + Maltodextrin (R11256, EC 3.2.1.141). Catalysed by maltooligosyltrehalose trehalohydrolase: G4Y79_12325.

Reaction sequence 46 (genes listed for only part of it):
Step 1: D-Gluconic acid <=> 2-Dehydro-3-deoxy-D-gluconate. Reaction R01538. No gene is listed for this step.
Step 2: 2-Dehydro-3-deoxy-D-gluconate <=> 2-Dehydro-3-deoxy-6-phospho-D-gluconate. ATP + 2-Dehydro-3-deoxy-D-gluconate <=> ADP + 2-Dehydro-3-deoxy-6-phospho-D-gluconate (R01541, EC 2.7.1.45). Catalysed by 2-dehydro-3-deoxygluconokinase: G4Y79_00655.
Step 3: 2-Dehydro-3-deoxy-6-phospho-D-gluconate <=> D-Glyceraldehyde 3-phosphate + Pyruvate (R05605, EC 4.1.2.14). Catalysed by 2-dehydro-3-deoxyphosphogluconate aldolase / (4S)-4-hydroxy-2-oxoglutarate aldolase: G4Y79_11805, G4Y79_20030.
Step 4: D-Glyceraldehyde 3-phosphate <=> 3-Phospho-D-glyceroyl phosphate. Reaction R01061 (gap, G4Y79_05660, G4Y79_01775, G4Y79_01975), as in step 6 of reaction sequence 2. Alternatively: Reaction R01063 (G4Y79_01775, G4Y79_01975), as in step 6 of reaction sequence 2.
Step 5: 3-Phospho-D-glyceroyl phosphate <=> 3-Phospho-D-glycerate. Reaction R01512 (G4Y79_15760), as in step 7 of reaction sequence 2.

Reaction sequence 47 (genes listed for only part of it):
Step 1: UDP <=> dUDP. Reaction R02018 (G4Y79_19845), as in step 7 of reaction sequence 32.
Step 2: dUDP <=> dUTP. Reaction R02331 (ndk), as in step 8 of reaction sequence 32.
Step 3: dUTP <=> dUMP. Reaction R02100. No gene is listed for this step.
Step 4: dUMP <=> dTMP. 5,10-Methylenetetrahydrofolate + dUMP + NADPH + H+ <=> Tetrahydrofolate + dTMP + NADP+ (R06613, EC 2.1.1.148). Catalysed by thymidylate synthase (FAD): thyX (G4Y79_15535).
Step 5: dTMP <=> dTDP. ATP + dTMP <=> ADP + dTDP (R02094, EC 2.7.4.9). Catalysed by dTMP kinase: tmk (G4Y79_16960).
Step 6: dTDP <=> dTTP. ATP + dTDP <=> ADP + dTTP (R02093, EC 2.7.4.6). Catalysed by nucleoside-diphosphate kinase: ndk.

Reaction sequence 48 (genes listed for only part of it):
Step 1: D-Glucose 1-phosphate <=> UDP-glucose. Reaction R00289 (G4Y79_21795), as in step 3 of reaction sequence 16.
Step 2: UDP-glucose <=> UDP-glucuronate. UDP-glucose + H2O + 2 NAD+ <=> UDP-glucuronate + 2 NADH + 2 H+ (R00286, EC 1.1.1.22). Catalysed by UDPglucose 6-dehydrogenase: G4Y79_09100.
Step 3: UDP-glucuronate <=> beta-D-Glucuronoside. Reaction R01383. No gene is listed for this step.
Step 4: beta-D-Glucuronoside <=> D-Glucuronate. H2O + beta-D-Glucuronoside <=> D-Glucuronate + Alcohol (R01478, EC 3.2.1.31). Catalysed by beta-glucuronidase: G4Y79_14055.
Step 5: D-Glucuronate <=> L-Gulonate. Reaction R01481. No gene is listed for this step.
Step 6: L-Gulonate <=> L-Gulono-1,4-lactone. L-Gulono-1,4-lactone + H2O <=> L-Gulonate (R02933, EC 3.1.1.17). Catalysed by gluconolactonase: G4Y79_07345.
Step 7: L-Gulono-1,4-lactone => Ascorbate. Reaction R03184 then R00647 or R10053. No gene is listed for this step.

Reaction sequence 49 (genes listed for only part of it):
Step 1: Uracil <=> 5,6-Dihydrouracil. Reaction R00978 or R00977. No gene is listed for this step.
Step 2: 5,6-Dihydrouracil <=> 3-Ureidopropionate. 5,6-Dihydrouracil + H2O <=> 3-Ureidopropionate (R02269, EC 3.5.2.2). Catalysed by dihydropyrimidinase: hydA (G4Y79_05475), hydA (G4Y79_11350).
Step 3: 3-Ureidopropionate <=> beta-Alanine. 3-Ureidopropionate + H2O <=> beta-Alanine + CO2 + Ammonia (R00905, EC 3.5.1.6). Catalysed by beta-ureidopropionase: G4Y79_05465.
Step 4: New starting compound: Thymine <=> (R)-5,6-Dihydrothymine. Reaction R01415 or R11026. No gene is listed for this step.
Step 5: (R)-5,6-Dihydrothymine <=> (R)-3-Ureidoisobutyrate. (R)-5,6-Dihydrothymine + H2O <=> (R)-3-Ureidoisobutyrate (R03055, EC 3.5.2.2). Catalysed by dihydropyrimidinase: hydA.
Step 6: (R)-3-Ureidoisobutyrate <=> (R)-3-Amino-2-methylpropanoate. (R)-3-Ureidoisobutyrate + H2O <=> (R)-3-Amino-2-methylpropanoate + CO2 + Ammonia (R04666, EC 3.5.1.6). Catalysed by beta-ureidopropionase: G4Y79_05465.

Reaction sequence 50 (genes listed for only part of it):
Step 1: D-Glucuronate <=> D-Fructuronate (R01482, EC 5.3.1.12). Catalysed by glucuronate isomerase: uxaC (G4Y79_07005).
Step 2: D-Fructuronate <=> D-Mannonate. Reaction R02454. No gene is listed for this step.
Step 3: D-Mannonate <=> 2-Dehydro-3-deoxy-D-gluconate. D-Mannonate <=> 2-Dehydro-3-deoxy-D-gluconate + H2O (R05606, EC 4.2.1.8). Catalysed by mannonate dehydratase: G4Y79_06825, G4Y79_13955; mannonate dehydratase: G4Y79_07215.
Step 4: 2-Dehydro-3-deoxy-D-gluconate <=> 2-Dehydro-3-deoxy-6-phospho-D-gluconate. Reaction R01541 (G4Y79_00655), as in step 2 of reaction sequence 46.
Step 5: 2-Dehydro-3-deoxy-6-phospho-D-gluconate <=> Pyruvate + D-Glyceraldehyde 3-phosphate. Reaction R05605 (G4Y79_11805, G4Y79_20030), as in step 3 of reaction sequence 46.

Reaction sequence 51 (genes listed for only part of it):
Step 1: L-Valine <=> 3-Methyl-2-oxobutanoic acid. Reaction R01214 (G4Y79_05755, G4Y79_14930), as in step 5 of reaction sequence 3.
Step 2: 3-Methyl-2-oxobutanoic acid <=> 2-Dehydropantoate. 5,10-Methylenetetrahydrofolate + 3-Methyl-2-oxobutanoic acid + H2O <=> Tetrahydrofolate + 2-Dehydropantoate (R01226, EC 2.1.2.11). Catalysed by 3-methyl-2-oxobutanoate hydroxymethyltransferase: panB (G4Y79_18495).
Step 3: 2-Dehydropantoate <=> (R)-Pantoate. (R)-Pantoate + NADP+ <=> 2-Dehydropantoate + NADPH + H+ (R02472, EC 1.1.1.169). Catalysed by 2-dehydropantoate 2-reductase: G4Y79_09760, G4Y79_10785.
Step 4: New starting compound: L-Aspartate <=> beta-Alanine. Reaction R00489. No gene is listed for this step.
Step 5: (R)-Pantoate + beta-Alanine <=> Pantothenate. ATP + (R)-Pantoate + beta-Alanine <=> AMP + Diphosphate + Pantothenate (R02473, EC 6.3.2.1). Catalysed by pantoate--beta-alanine ligase: G4Y79_18500.

Reaction sequence 52 (genes listed for only part of it):
Step 1: 5-Amino-6-(1-D-ribitylamino)uracil <=> 5-Amino-5-(4-hydroxybenzyl)-6-(D-ribitylimino)-5,6-dihydrouracil. Reaction R12161. No gene is listed for this step.
Step 2: 5-Amino-5-(4-hydroxybenzyl)-6-(D-ribitylimino)-5,6-dihydrouracil <=> 7,8-Didemethyl-8-hydroxy-5-deazariboflavin. Reaction R12162. No gene is listed for this step.
Step 3: New starting compound: (2S)-2-Phospholactate <=> (2S)-Lactyl-2-diphospho-5'-guanosine. (2S)-2-Phospholactate + GTP <=> (2S)-Lactyl-2-diphospho-5'-guanosine + Diphosphate (R09397, EC 2.7.7.68). Catalysed by 2-phospho-L-lactate/phosphoenolpyruvate guanylyltransferase: cofC (G4Y79_17595).
Step 4: (2S)-Lactyl-2-diphospho-5'-guanosine + 7,8-Didemethyl-8-hydroxy-5-deazariboflavin <=> Coenzyme F420-0. 7,8-Didemethyl-8-hydroxy-5-deazariboflavin + (2S)-Lactyl-2-diphospho-5'-guanosine <=> Coenzyme F420-0 + GMP (R09398, EC 2.7.8.28). Catalysed by LPPG:FO 2-phospho-L-lactate transferase: G4Y79_17600.
Step 5: Coenzyme F420-0 <=> Coenzyme F420-1. Coenzyme F420-0 + GTP + L-Glutamate <=> Coenzyme F420-1 + GDP + Orthophosphate (R09399, EC 6.3.2.31). Catalysed by coenzyme F420-0:L-glutamate ligase / coenzyme F420-1:gamma-L-glutamate ligase: cofE (G4Y79_17610).
Step 6: Coenzyme F420-1 <=> Coenzyme F420. Coenzyme F420-1 + GTP + L-Glutamate <=> Coenzyme F420 + GDP + Orthophosphate (R09400, EC 6.3.2.34). Catalysed by coenzyme F420-0:L-glutamate ligase / coenzyme F420-1:gamma-L-glutamate ligase: cofE.

Reaction sequence 53 (genes listed for only part of it):
Step 1: L-Glutamate <=> LysW-L-glutamate. Reaction R10929. No gene is listed for this step.
Step 2: LysW-L-glutamate <=> LysW-L-glutamyl 5-phosphate. LysW-L-glutamate + ATP <=> LysW-L-glutamyl 5-phosphate + ADP (R10930, EC 2.7.2.19). Catalysed by [amino group carrier protein]-L-2-aminoadipate/L-glutamate 6-kinase: G4Y79_18405.
Step 3: LysW-L-glutamyl 5-phosphate <=> LysW-L-glutamate 5-semialdehyde. LysW-L-glutamyl 5-phosphate + NADPH + H+ <=> LysW-L-glutamate 5-semialdehyde + NADP+ + Orthophosphate (R10931, EC 1.2.1.106). Catalysed by [amino group carrier protein]-6-phospho-L-2-aminoadipate/5-phospho-L-glutamate reductase: G4Y79_18400.
Step 4: LysW-L-glutamate 5-semialdehyde <=> LysW-L-ornithine. LysW-L-glutamate 5-semialdehyde + L-Glutamate <=> LysW-L-ornithine + 2-Oxoglutarate (R10932, EC 2.6.1.-). Catalysed by [amino-group carrier protein]-gamma-(L-lysyl/L-ornithyl)-L-glutamate aminotransferase: G4Y79_18410.
Step 5: LysW-L-ornithine <=> L-Ornithine. LysW-L-ornithine + H2O <=> L-Ornithine + alpha-Aminoadipate carrier protein LysW (R10933, EC 3.5.1.132). Catalysed by [amino group carrier protein]-lysine/ornithine hydrolase: G4Y79_18415.

Reaction sequence 54 (genes listed for only part of it):
Step 1: D-Galacturonate <=> D-Tagaturonate (R01983, EC 5.3.1.12). Catalysed by glucuronate isomerase: uxaC.
Step 2: D-Tagaturonate <=> D-Altronate. D-Altronate + NAD+ <=> D-Tagaturonate + NADH + H+ (R02555, EC 1.1.1.58). Catalysed by tagaturonate reductase: G4Y79_07010.
Step 3: D-Altronate <=> 2-Dehydro-3-deoxy-D-gluconate. Reaction R01540. No gene is listed for this step.
Step 4: 2-Dehydro-3-deoxy-D-gluconate <=> 2-Dehydro-3-deoxy-6-phospho-D-gluconate. Reaction R01541 (G4Y79_00655), as in step 2 of reaction sequence 46.
Step 5: 2-Dehydro-3-deoxy-6-phospho-D-gluconate <=> Pyruvate + D-Glyceraldehyde 3-phosphate. Reaction R05605 (G4Y79_11805, G4Y79_20030), as in step 3 of reaction sequence 46.

Reaction sequence 55 (genes listed for only part of it):
Step 1: Acetyl-CoA <=> Malonyl-CoA. ATP + Acetyl-CoA + HCO3- <=> ADP + Orthophosphate + Malonyl-CoA (R00742, EC 6.4.1.2). Catalysed by acetyl-CoA carboxylase, biotin carboxylase subunit: accC (G4Y79_19465).
Step 2: Malonyl-CoA <=> Malonyl-[acyl-carrier protein]. Malonyl-CoA + Acyl-carrier protein <=> CoA + Malonyl-[acyl-carrier protein] (R01626, EC 2.3.1.39). Catalysed by [acyl-carrier-protein] S-malonyltransferase: fabD (G4Y79_13210).
Step 3: From the substrate of step 1: Acetyl-CoA <=> Acetyl-[acyl-carrier protein]. Reaction R01624. No gene is listed for this step.
Step 4: Acetyl-[acyl-carrier protein] + Malonyl-[acyl-carrier protein] <=> Acetoacetyl-[acp]. Acetyl-[acyl-carrier protein] + Malonyl-[acyl-carrier protein] <=> Acetoacetyl-[acp] + CO2 + Acyl-carrier protein (R04355, EC 2.3.1.179). Catalysed by 3-oxoacyl-[acyl-carrier-protein] synthase II: fabF.
- Alternative to steps 3-4: Acetyl-CoA + Malonyl-[acyl-carrier protein] <=> Acetoacetyl-[acp]. Acetyl-CoA + Malonyl-[acyl-carrier protein] <=> Acetoacetyl-[acp] + CoA + CO2 (R10707, EC 2.3.1.180). Catalysed by 3-oxoacyl-[acyl-carrier-protein] synthase III: G4Y79_17530, G4Y79_20085.

Reaction sequence 56 (genes listed for only part of it):
Step 1: AMP <=> IMP. Reaction R00181. No gene is listed for this step.
Step 2: IMP <=> Inosine. IMP + H2O <=> Inosine + Orthophosphate (R01126, EC 3.1.3.5). Catalysed by 5'/3'-nucleotidase: surE (G4Y79_03515), surE (G4Y79_23825).
Step 3: From the substrate of step 1: AMP <=> Adenosine. AMP + H2O <=> Adenosine + Orthophosphate (R00183, EC 3.1.3.5). Catalysed by 5'/3'-nucleotidase: surE.
Step 4: Adenosine <=> Inosine. Adenosine + H2O <=> Inosine + Ammonia (R01560, EC 3.5.4.4). Catalysed by adenosine deaminase: add (G4Y79_19550); purine-nucleoside/S-methyl-5'-thioadenosine phosphorylase / adenosine deaminase: pgeF (G4Y79_12805).
Step 5: Inosine <=> Hypoxanthine. Inosine + Orthophosphate <=> Hypoxanthine + alpha-D-Ribose 1-phosphate (R01863, EC 2.4.2.1). Catalysed by purine-nucleoside phosphorylase: G4Y79_17540; purine-nucleoside/S-methyl-5'-thioadenosine phosphorylase / adenosine deaminase: pgeF.
Step 6: Hypoxanthine <=> Xanthine. Reaction R01768 or R01769. No gene is listed for this step.
Step 7: Xanthine <=> Urate. Reaction R02103 or R02107. No gene is listed for this step.

Reaction sequence 57:
Step 1: Chorismate <=> Prephenate (R01715, EC 5.4.99.5). Catalysed by chorismate mutase: aroH (G4Y79_13775).
Step 2: Prephenate <=> Phenylpyruvate. Prephenate <=> Phenylpyruvate + H2O + CO2 (R01373, EC 4.2.1.51). Catalysed by prephenate dehydratase: pheA (G4Y79_18485).
Step 3: Phenylpyruvate <=> L-Phenylalanine. L-Phenylalanine + 2-Oxoglutarate <=> Phenylpyruvate + L-Glutamate (R00694, EC 2.6.1.1). Catalysed by aspartate aminotransferase: G4Y79_13180.

Reaction sequence 58:
Step 1: Chorismate <=> Prephenate. Reaction R01715 (aroH), as in step 1 of reaction sequence 57.
Step 2: Prephenate <=> 3-(4-Hydroxyphenyl)pyruvate. Prephenate + NAD+ <=> 3-(4-Hydroxyphenyl)pyruvate + CO2 + NADH + H+ (R01728, EC 1.3.1.12). Catalysed by prephenate dehydrogenase: G4Y79_10875, G4Y79_18480.
Step 3: 3-(4-Hydroxyphenyl)pyruvate <=> L-Tyrosine. L-Tyrosine + 2-Oxoglutarate <=> 3-(4-Hydroxyphenyl)pyruvate + L-Glutamate (R00734, EC 2.6.1.1). Catalysed by aspartate aminotransferase: G4Y79_13180.

Reaction sequence 59:
Step 1: Propanoyl-CoA <=> (S)-Methylmalonyl-CoA. ATP + Propanoyl-CoA + HCO3- <=> ADP + Orthophosphate + (S)-Methylmalonyl-CoA (R01859, EC 6.4.1.3). Catalysed by propionyl-CoA carboxylase beta subunit: G4Y79_19460.
Step 2: (S)-Methylmalonyl-CoA <=> (R)-Methylmalonyl-CoA. (R)-Methylmalonyl-CoA <=> (S)-Methylmalonyl-CoA (R02765, EC 5.1.99.1). Catalysed by methylmalonyl-CoA/ethylmalonyl-CoA epimerase: mce (G4Y79_19425).
Step 3: (R)-Methylmalonyl-CoA <=> Succinyl-CoA (R00833, EC 5.4.99.2). Catalysed by methylmalonyl-CoA mutase: scpA (G4Y79_16950), G4Y79_16955.

Reaction sequence 60 (genes listed for only part of it):
Step 1: Pyruvate <=> (R)-2-Methylmalate. Reaction R07399. No gene is listed for this step.
Step 2: (R)-2-Methylmalate <=> 2-Methylmaleate. (R)-2-Methylmalate <=> 2-Methylmaleate + H2O (R03896, EC 4.2.1.35). Catalysed by 3-isopropylmalate/(R)-2-methylmalate dehydratase large subunit: leuC; 3-isopropylmalate/(R)-2-methylmalate dehydratase small subunit: leuD, G4Y79_18430.
Step 3: 2-Methylmaleate <=> D-erythro-3-Methylmalate. 2-Methylmaleate + H2O <=> D-erythro-3-Methylmalate (R03898, EC 4.2.1.35). Catalysed by 3-isopropylmalate/(R)-2-methylmalate dehydratase large subunit: leuC; 3-isopropylmalate/(R)-2-methylmalate dehydratase small subunit: leuD, G4Y79_18430.
Step 4: D-erythro-3-Methylmalate <=> 2-Oxobutanoate. 2-Oxobutanoate + CO2 + NADH + H+ <=> D-erythro-3-Methylmalate + NAD+ (R00994, EC 1.1.1.85). Catalysed by 3-isopropylmalate dehydrogenase: leuB.

Reaction sequence 61 (genes listed for only part of it):
Step 1: Glycine + Lipoylprotein <=> [Protein]-S8-aminomethyldihydrolipoyllysine + CO2 (R03425, EC 1.4.4.2). Catalysed by glycine cleavage system P protein (glycine dehydrogenase) subunit 1: gcvPA (G4Y79_19190); glycine cleavage system P protein (glycine dehydrogenase) subunit 2: gcvPB (G4Y79_19185).
Step 2: [Protein]-S8-aminomethyldihydrolipoyllysine + Tetrahydrofolate <=> Dihydrolipoylprotein + 5,10-Methylenetetrahydrofolate + Ammonia. Reaction R04125. No gene is listed for this step.
Step 3: Dihydrolipoylprotein <=> Lipoylprotein. Dihydrolipoylprotein + NAD+ <=> Lipoylprotein + NADH + H+ (R03815, EC 1.8.1.4). Catalysed by dihydrolipoyl dehydrogenase: lpdA.
Step 4: From the substrate of step 2: Glycine + Tetrahydrofolate <=> Ammonia + 5,10-Methylenetetrahydrofolate. Glycine + Tetrahydrofolate + NAD+ <=> 5,10-Methylenetetrahydrofolate + Ammonia + CO2 + NADH + H+ (R01221, EC 1.4.1.27). Catalysed by glycine cleavage system P protein (glycine dehydrogenase) subunit 1: gcvPA; glycine cleavage system P protein (glycine dehydrogenase) subunit 2: gcvPB; dihydrolipoyl dehydrogenase: lpdA; glycine cleavage system H protein: gcvH (G4Y79_19195).

Reaction sequence 62 (genes listed for only part of it):
Step 1: Octanoyl-[acp] <=> [Lipoyl-carrier protein E2]-N6-octanoyl-L-lysine. Reaction R12427. No gene is listed for this step.
Step 2: [Lipoyl-carrier protein E2]-N6-octanoyl-L-lysine <=> Enzyme N6-(dihydrolipoyl)lysine. [Lipoyl-carrier protein E2]-N6-octanoyl-L-lysine + [Fe-S] cluster scaffold protein carrying a [4Fe-4S]2+ cluster + 2 S-Adenosyl-L-methionine + 2 Reduced [2Fe-2S] ferredoxin + 8 H+ <=> Enzyme N6-(dihydrolipoyl)lysine + [Fe-S] cluster scaffold protein + 2 Hydrogen sulfide + 4 Fe2+ + 2 L-Methionine + 2 5'-Deoxyadenosine + 2 Oxidized [2Fe-2S] ferredoxin (R12423, EC 2.8.1.8). Catalysed by lipoyl synthase: lipA (G4Y79_11090).
Step 3: From the substrate of step 1: Octanoyl-[acp] <=> [Glycine cleavage system H]-N6-octanoyl-L-lysine. Octanoyl-[acp] + Glycine cleavage system H <=> [Glycine cleavage system H]-N6-octanoyl-L-lysine + Acyl-carrier protein (R12428, EC 2.3.1.181). Catalysed by lipoyl(octanoyl) transferase: G4Y79_13685.
Step 4: [Glycine cleavage system H]-N6-octanoyl-L-lysine <=> Dihydrolipoylprotein. [Glycine cleavage system H]-N6-octanoyl-L-lysine + [Fe-S] cluster scaffold protein carrying a [4Fe-4S]2+ cluster + 2 S-Adenosyl-L-methionine + 2 Reduced [2Fe-2S] ferredoxin + 8 H+ <=> Dihydrolipoylprotein + [Fe-S] cluster scaffold protein + 2 Hydrogen sulfide + 4 Fe2+ + 2 L-Methionine + 2 5'-Deoxyadenosine + 2 Oxidized [2Fe-2S] ferredoxin (R12424, EC 2.8.1.8). Catalysed by lipoyl synthase: lipA.

Reaction sequence 63 (genes listed for only part of it):
Step 1: D-Fructose 6-phosphate <=> D-Glucosamine 6-phosphate. Reaction R00768 (G4Y79_03090, G4Y79_04085, glmS), as in step 1 of reaction sequence 40.
Step 2: D-Glucosamine 6-phosphate <=> D-Galactosamine 6-phosphate. Reaction R12220. No gene is listed for this step.
Step 3: D-Galactosamine 6-phosphate <=> alpha-D-Galactosamine 1-phosphate. Reaction R12221. No gene is listed for this step.
Step 4: alpha-D-Galactosamine 1-phosphate <=> N-Acetyl-alpha-D-galactosamine 1-phosphate. Acetyl-CoA + alpha-D-Galactosamine 1-phosphate <=> CoA + N-Acetyl-alpha-D-galactosamine 1-phosphate (R12242, EC 2.3.1.276). Catalysed by UDP-N-acetylglucosamine diphosphorylase / glucose-1-phosphate thymidylyltransferase / UDP-N-acetylgalactosamine diphosphorylase / glucosamine-1-phosphate N-acetyltransferase / galactosamine-1-phosphate N-acetyltransferase: G4Y79_09885.
Step 5: N-Acetyl-alpha-D-galactosamine 1-phosphate <=> UDP-N-acetyl-D-galactosamine. UTP + N-Acetyl-alpha-D-galactosamine 1-phosphate <=> Diphosphate + UDP-N-acetyl-D-galactosamine (R10183, EC 2.7.7.83). Catalysed by UDP-N-acetylglucosamine diphosphorylase / glucose-1-phosphate thymidylyltransferase / UDP-N-acetylgalactosamine diphosphorylase / glucosamine-1-phosphate N-acetyltransferase / galactosamine-1-phosphate N-acetyltransferase: G4Y79_09885.

Reaction sequence 64 (genes listed for only part of it):
Step 1: 3-Phospho-D-glycerate <=> 3-Phosphonooxypyruvate. 3-Phospho-D-glycerate + NAD+ <=> 3-Phosphonooxypyruvate + NADH + H+ (R01513, EC 1.1.1.95). Catalysed by D-3-phosphoglycerate dehydrogenase / 2-oxoglutarate reductase: G4Y79_20115, G4Y79_23650.
Step 2: 3-Phosphonooxypyruvate <=> O-Phospho-L-serine. Reaction R04173. No gene is listed for this step.
Step 3: O-Phospho-L-serine <=> L-Serine. O-Phospho-L-serine + H2O <=> L-Serine + Orthophosphate (R00582, EC 3.1.3.3). Catalysed by phosphoserine phosphatase: G4Y79_20125.

Reaction sequence 65 (genes listed for only part of it):
Step 1: L-Methionine <=> S-Adenosyl-L-methionine. Orthophosphate + Diphosphate + S-Adenosyl-L-methionine <=> ATP + L-Methionine + H2O (R00177, EC 2.5.1.6). Catalysed by S-adenosylmethionine synthetase: G4Y79_11990.
Step 2: S-Adenosyl-L-methionine <=> S-Adenosyl-L-homocysteine. Reaction R04858. No gene is listed for this step.
Step 3: S-Adenosyl-L-homocysteine <=> L-Homocysteine. S-Adenosyl-L-homocysteine + H2O <=> Adenosine + L-Homocysteine (R00192, EC 3.13.2.1). Catalysed by adenosylhomocysteinase: G4Y79_14325.
Step 4: L-Serine + L-Homocysteine <=> L-Cystathionine. Reaction R01290. No gene is listed for this step.

Reaction sequence 66 (genes listed for only part of it):
Step 1: D-Galactose <=> alpha-D-Galactose (R10619, EC 5.1.3.3). Catalysed by aldose 1-epimerase: G4Y79_19515.
Step 2: alpha-D-Galactose <=> alpha-D-Galactose 1-phosphate. Reaction R01092. No gene is listed for this step.
Step 3: alpha-D-Galactose 1-phosphate + UDP-glucose <=> UDP-alpha-D-galactose + D-Glucose 1-phosphate. Reaction R00955. No gene is listed for this step.
Step 4: UDP-alpha-D-galactose <=> UDP-glucose. UDP-glucose <=> UDP-alpha-D-galactose (R00291, EC 5.1.3.2). Catalysed by UDP-glucose 4-epimerase: galE (G4Y79_07935).

Reaction sequence 67:
Step 1: Starch <=> D-Glucose 1-phosphate. Starch + Orthophosphate <=> Amylose + D-Glucose 1-phosphate (R02111, EC 2.4.1.1). Catalysed by glycogen phosphorylase: glgP (G4Y79_19105); 4-alpha-glucanotransferase: malQ (G4Y79_20240).
Step 2: D-Glucose 1-phosphate <=> D-Glucose 6-phosphate (R08639, EC 5.4.2.2). Catalysed by phosphomannomutase / phosphoglucomutase: G4Y79_18225.

Reaction sequence 68 (genes listed for only part of it):
Step 1: GMP <=> Guanosine. GMP + H2O <=> Guanosine + Orthophosphate (R01227, EC 3.1.3.5). Catalysed by 5'/3'-nucleotidase: surE.
Step 2: Guanosine <=> Guanine. Guanosine + Orthophosphate <=> Guanine + alpha-D-Ribose 1-phosphate (R02147, EC 2.4.2.1). Catalysed by purine-nucleoside phosphorylase: G4Y79_17540; purine-nucleoside/S-methyl-5'-thioadenosine phosphorylase / adenosine deaminase: pgeF.
Step 3: Guanine <=> Xanthine. Reaction R01676. No gene is listed for this step.
Step 4: Xanthine <=> Urate. Reaction R02103 or R02107. No gene is listed for this step.

Reaction sequence 69 (genes listed for only part of it):
Step 1: Lycopene <=> gamma-Carotene (R05341, EC 5.5.1.19). Catalysed by lycopene beta-cyclase: G4Y79_17095.
Step 2: gamma-Carotene <=> beta-Carotene (R03824, EC 5.5.1.19). Catalysed by lycopene beta-cyclase: G4Y79_17095.
Step 3: beta-Carotene => beta-Cryptoxanthin. Reaction R07558. No gene is listed for this step.
Step 4: beta-Cryptoxanthin => Zeaxanthin. Reaction R07559. No gene is listed for this step.

Further reactions:
- Acetoacetyl-[acp] <=> (3R)-3-Hydroxybutanoyl-[acyl-carrier protein]. (3R)-3-Hydroxybutanoyl-[acyl-carrier protein] + NADP+ <=> Acetoacetyl-[acp] + NADPH + H+ (R04533, EC 1.1.1.100). Catalysed by 3-oxoacyl-[acyl-carrier protein] reductase: G4Y79_02520, fabG, G4Y79_14240, G4Y79_20135, G4Y79_21855, G4Y79_22510.
- But-2-enoyl-[acyl-carrier protein] <=> Butyryl-[acp]. Butyryl-[acp] + NAD+ <=> But-2-enoyl-[acyl-carrier protein] + NADH + H+ (R04429, EC 1.3.1.9). Catalysed by enoyl-[acyl-carrier protein] reductase I: G4Y79_21190.
- But-2-enoyl-[acyl-carrier protein] <=> Butyryl-[acp]. Butyryl-[acp] + NADP+ <=> But-2-enoyl-[acyl-carrier protein] + NADPH + H+ (R04430, EC 1.3.1.10). Catalysed by enoyl-[acyl-carrier protein] reductase I: G4Y79_21190.
- Butyryl-[acp] + Malonyl-[acyl-carrier protein] <=> 3-Oxohexanoyl-[acp]. Butyryl-[acp] + Malonyl-[acyl-carrier protein] <=> 3-Oxohexanoyl-[acp] + CO2 + Acyl-carrier protein (R04952, EC 2.3.1.179). Catalysed by 3-oxoacyl-[acyl-carrier-protein] synthase II: fabF.
- 3-Oxohexanoyl-[acp] <=> (3R)-3-Hydroxyhexanoyl-[acyl-carrier protein]. (3R)-3-Hydroxyhexanoyl-[acyl-carrier protein] + NADP+ <=> 3-Oxohexanoyl-[acp] + NADPH + H+ (R04953, EC 1.1.1.100). Catalysed by 3-oxoacyl-[acyl-carrier protein] reductase: G4Y79_02520, fabG, G4Y79_14240, G4Y79_20135, G4Y79_21855, G4Y79_22510.
- trans-Hex-2-enoyl-[acp] <=> Hexanoyl-[acp]. Hexanoyl-[acp] + NAD+ <=> trans-Hex-2-enoyl-[acp] + NADH + H+ (R04955, EC 1.3.1.9). Catalysed by enoyl-[acyl-carrier protein] reductase I: G4Y79_21190.
- trans-Hex-2-enoyl-[acp] <=> Hexanoyl-[acp]. Hexanoyl-[acp] + NADP+ <=> trans-Hex-2-enoyl-[acp] + NADPH + H+ (R04956, EC 1.3.1.10). Catalysed by enoyl-[acyl-carrier protein] reductase I: G4Y79_21190.
- Hexanoyl-[acp] + Malonyl-[acyl-carrier protein] <=> 3-Oxooctanoyl-[acp]. Hexanoyl-[acp] + Malonyl-[acyl-carrier protein] <=> 3-Oxooctanoyl-[acp] + CO2 + Acyl-carrier protein (R04957, EC 2.3.1.179). Catalysed by 3-oxoacyl-[acyl-carrier-protein] synthase II: fabF.
- 3-Oxooctanoyl-[acp] <=> (3R)-3-Hydroxyoctanoyl-[acyl-carrier protein]. (3R)-3-Hydroxyoctanoyl-[acyl-carrier protein] + NADP+ <=> 3-Oxooctanoyl-[acp] + NADPH + H+ (R04536, EC 1.1.1.100). Catalysed by 3-oxoacyl-[acyl-carrier protein] reductase: G4Y79_02520, fabG, G4Y79_14240, G4Y79_20135, G4Y79_21855, G4Y79_22510.
- trans-Oct-2-enoyl-[acp] <=> Octanoyl-[acp]. Octanoyl-[acp] + NAD+ <=> trans-Oct-2-enoyl-[acp] + NADH + H+ (R04958, EC 1.3.1.9). Catalysed by enoyl-[acyl-carrier protein] reductase I: G4Y79_21190.
- trans-Oct-2-enoyl-[acp] <=> Octanoyl-[acp]. Octanoyl-[acp] + NADP+ <=> trans-Oct-2-enoyl-[acp] + NADPH + H+ (R04959, EC 1.3.1.10). Catalysed by enoyl-[acyl-carrier protein] reductase I: G4Y79_21190.
- Octanoyl-[acp] + Malonyl-[acyl-carrier protein] <=> 3-Oxodecanoyl-[acp]. Octanoyl-[acp] + Malonyl-[acyl-carrier protein] <=> 3-Oxodecanoyl-[acp] + CO2 + Acyl-carrier protein (R04960, EC 2.3.1.179). Catalysed by 3-oxoacyl-[acyl-carrier-protein] synthase II: fabF.
- 3-Oxodecanoyl-[acp] <=> (3R)-3-Hydroxydecanoyl-[acyl-carrier protein]. (3R)-3-Hydroxydecanoyl-[acyl-carrier protein] + NADP+ <=> 3-Oxodecanoyl-[acp] + NADPH (R04534, EC 1.1.1.100). Catalysed by 3-oxoacyl-[acyl-carrier protein] reductase: G4Y79_02520, fabG, G4Y79_14240, G4Y79_20135, G4Y79_21855, G4Y79_22510.
- trans-Dec-2-enoyl-[acp] <=> Decanoyl-[acp]. Decanoyl-[acp] + NAD+ <=> trans-Dec-2-enoyl-[acp] + NADH + H+ (R04961, EC 1.3.1.9). Catalysed by enoyl-[acyl-carrier protein] reductase I: G4Y79_21190.
- trans-Dec-2-enoyl-[acp] <=> Decanoyl-[acp]. Decanoyl-[acp] + NADP+ <=> trans-Dec-2-enoyl-[acp] + NADPH + H+ (R04962, EC 1.3.1.10). Catalysed by enoyl-[acyl-carrier protein] reductase I: G4Y79_21190.
- Decanoyl-[acp] + Malonyl-[acyl-carrier protein] <=> 3-Oxododecanoyl-[acp]. Decanoyl-[acp] + Malonyl-[acyl-carrier protein] <=> 3-Oxododecanoyl-[acp] + CO2 + Acyl-carrier protein (R04963, EC 2.3.1.179). Catalysed by 3-oxoacyl-[acyl-carrier-protein] synthase II: fabF.
- 3-Oxododecanoyl-[acp] <=> (3R)-3-Hydroxydodecanoyl-[acyl-carrier protein]. (3R)-3-Hydroxydodecanoyl-[acyl-carrier protein] + NADP+ <=> 3-Oxododecanoyl-[acp] + NADPH + H+ (R04964, EC 1.1.1.100). Catalysed by 3-oxoacyl-[acyl-carrier protein] reductase: G4Y79_02520, fabG, G4Y79_14240, G4Y79_20135, G4Y79_21855, G4Y79_22510.
- trans-Dodec-2-enoyl-[acp] <=> Dodecanoyl-[acyl-carrier protein]. Dodecanoyl-[acyl-carrier protein] + NAD+ <=> trans-Dodec-2-enoyl-[acp] + NADH + H+ (R04724, EC 1.3.1.9). Catalysed by enoyl-[acyl-carrier protein] reductase I: G4Y79_21190.
- trans-Dodec-2-enoyl-[acp] <=> Dodecanoyl-[acyl-carrier protein]. Dodecanoyl-[acyl-carrier protein] + NADP+ <=> trans-Dodec-2-enoyl-[acp] + NADPH + H+ (R04725, EC 1.3.1.10). Catalysed by enoyl-[acyl-carrier protein] reductase I: G4Y79_21190.
- Dodecanoyl-[acyl-carrier protein] + Malonyl-[acyl-carrier protein] <=> 3-Oxotetradecanoyl-[acp]. Dodecanoyl-[acyl-carrier protein] + Malonyl-[acyl-carrier protein] <=> 3-Oxotetradecanoyl-[acp] + CO2 + Acyl-carrier protein (R04726, EC 2.3.1.179). Catalysed by 3-oxoacyl-[acyl-carrier-protein] synthase II: fabF.
- 3-Oxotetradecanoyl-[acp] <=> (3R)-3-Hydroxytetradecanoyl-[acyl-carrier protein]. (3R)-3-Hydroxytetradecanoyl-[acyl-carrier protein] + NADP+ <=> 3-Oxotetradecanoyl-[acp] + NADPH + H+ (R04566, EC 1.1.1.100). Catalysed by 3-oxoacyl-[acyl-carrier protein] reductase: G4Y79_02520, fabG, G4Y79_14240, G4Y79_20135, G4Y79_21855, G4Y79_22510.
- trans-Tetradec-2-enoyl-[acp] <=> Tetradecanoyl-[acp]. Tetradecanoyl-[acp] + NAD+ <=> trans-Tetradec-2-enoyl-[acp] + NADH + H+ (R04966, EC 1.3.1.9). Catalysed by enoyl-[acyl-carrier protein] reductase I: G4Y79_21190.
- trans-Tetradec-2-enoyl-[acp] <=> Tetradecanoyl-[acp]. Tetradecanoyl-[acp] + NADP+ <=> trans-Tetradec-2-enoyl-[acp] + NADPH + H+ (R04967, EC 1.3.1.10). Catalysed by enoyl-[acyl-carrier protein] reductase I: G4Y79_21190.
- Tetradecanoyl-[acp] + Malonyl-[acyl-carrier protein] <=> 3-Oxohexadecanoyl-[acp]. Tetradecanoyl-[acp] + Malonyl-[acyl-carrier protein] <=> 3-Oxohexadecanoyl-[acp] + CO2 + Acyl-carrier protein (R04968, EC 2.3.1.179). Catalysed by 3-oxoacyl-[acyl-carrier-protein] synthase II: fabF.
- 3-Oxohexadecanoyl-[acp] <=> (3R)-3-Hydroxypalmitoyl-[acyl-carrier protein]. (3R)-3-Hydroxypalmitoyl-[acyl-carrier protein] + NADP+ <=> 3-Oxohexadecanoyl-[acp] + NADPH + H+ (R04543, EC 1.1.1.100). Catalysed by 3-oxoacyl-[acyl-carrier protein] reductase: G4Y79_02520, fabG, G4Y79_14240, G4Y79_20135, G4Y79_21855, G4Y79_22510.
- trans-Hexadec-2-enoyl-[acp] <=> Hexadecanoyl-[acp]. Hexadecanoyl-[acp] + NAD+ <=> trans-Hexadec-2-enoyl-[acp] + NADH + H+ (R04969, EC 1.3.1.9). Catalysed by enoyl-[acyl-carrier protein] reductase I: G4Y79_21190.
- trans-Hexadec-2-enoyl-[acp] <=> Hexadecanoyl-[acp]. Hexadecanoyl-[acp] + NADP+ <=> trans-Hexadec-2-enoyl-[acp] + NADPH + H+ (R04970, EC 1.3.1.10). Catalysed by enoyl-[acyl-carrier protein] reductase I: G4Y79_21190.
- (S)-3-Hydroxyhexadecanoyl-CoA <=> 3-Oxopalmitoyl-CoA. (S)-3-Hydroxyhexadecanoyl-CoA + NAD+ <=> 3-Oxopalmitoyl-CoA + NADH + H+ (R04737, EC 1.1.1.35). Catalysed by 3-hydroxyacyl-CoA dehydrogenase: G4Y79_20145.
- 3-Oxopalmitoyl-CoA <=> Tetradecanoyl-CoA + Acetyl-CoA. Tetradecanoyl-CoA + Acetyl-CoA <=> CoA + 3-Oxopalmitoyl-CoA (R03991, EC 2.3.1.16). Catalysed by acetyl-CoA acyltransferase: G4Y79_20150.
- (S)-3-Hydroxytetradecanoyl-CoA <=> 3-Oxotetradecanoyl-CoA. (S)-3-Hydroxytetradecanoyl-CoA + NAD+ <=> 3-Oxotetradecanoyl-CoA + NADH (R04739, EC 1.1.1.35). Catalysed by 3-hydroxyacyl-CoA dehydrogenase: G4Y79_20145.
- 3-Oxotetradecanoyl-CoA <=> Lauroyl-CoA + Acetyl-CoA. Lauroyl-CoA + Acetyl-CoA <=> CoA + 3-Oxotetradecanoyl-CoA (R03858, EC 2.3.1.16). Catalysed by acetyl-CoA acyltransferase: G4Y79_20150.
- (S)-3-Hydroxydodecanoyl-CoA <=> 3-Oxododecanoyl-CoA. (S)-3-Hydroxydodecanoyl-CoA + NAD+ <=> 3-Oxododecanoyl-CoA + NADH + H+ (R04741, EC 1.1.1.35). Catalysed by 3-hydroxyacyl-CoA dehydrogenase: G4Y79_20145.
- 3-Oxododecanoyl-CoA <=> Decanoyl-CoA + Acetyl-CoA. Decanoyl-CoA + Acetyl-CoA <=> CoA + 3-Oxododecanoyl-CoA (R04742, EC 2.3.1.16). Catalysed by acetyl-CoA acyltransferase: G4Y79_20150.
- (S)-Hydroxydecanoyl-CoA <=> 3-Oxodecanoyl-CoA. (S)-Hydroxydecanoyl-CoA + NAD+ <=> 3-Oxodecanoyl-CoA + NADH + H+ (R04743, EC 1.1.1.35). Catalysed by 3-hydroxyacyl-CoA dehydrogenase: G4Y79_20145.
- 3-Oxodecanoyl-CoA <=> Octanoyl-CoA + Acetyl-CoA. Octanoyl-CoA + Acetyl-CoA <=> CoA + 3-Oxodecanoyl-CoA (R03778, EC 2.3.1.16). Catalysed by acetyl-CoA acyltransferase: G4Y79_20150.
- (S)-3-Hydroxyoctanoyl-CoA <=> 3-Oxooctanoyl-CoA. (S)-3-Hydroxyoctanoyl-CoA + NAD+ <=> 3-Oxooctanoyl-CoA + NADH + H+ (R04745, EC 1.1.1.35). Catalysed by 3-hydroxyacyl-CoA dehydrogenase: G4Y79_20145.
- 3-Oxooctanoyl-CoA <=> Hexanoyl-CoA + Acetyl-CoA. Hexanoyl-CoA + Acetyl-CoA <=> CoA + 3-Oxooctanoyl-CoA (R04747, EC 2.3.1.16). Catalysed by acetyl-CoA acyltransferase: G4Y79_20150.
- (S)-Hydroxyhexanoyl-CoA <=> 3-Oxohexanoyl-CoA. (S)-Hydroxyhexanoyl-CoA + NAD+ <=> 3-Oxohexanoyl-CoA + NADH + H+ (R04748, EC 1.1.1.35). Catalysed by 3-hydroxyacyl-CoA dehydrogenase: G4Y79_20145.
- 3-Oxohexanoyl-CoA <=> Butanoyl-CoA + Acetyl-CoA. Acetyl-CoA + Butanoyl-CoA <=> CoA + 3-Oxohexanoyl-CoA (R01177, EC 2.3.1.16, 2.3.1.9). Catalysed by acetyl-CoA C-acetyltransferase: G4Y79_16235, G4Y79_18115; acetyl-CoA acyltransferase: G4Y79_20150.
- Crotonoyl-CoA <=> (S)-3-Hydroxybutanoyl-CoA. (S)-3-Hydroxybutanoyl-CoA <=> Crotonoyl-CoA + H2O (R03026, EC 4.2.1.150). Catalysed by short-chain-enoyl-CoA hydratase: G4Y79_21075.
- (S)-3-Hydroxybutanoyl-CoA <=> Acetoacetyl-CoA. (S)-3-Hydroxybutanoyl-CoA + NAD+ <=> Acetoacetyl-CoA + NADH + H+ (R01975, EC 1.1.1.35). Catalysed by 3-hydroxyacyl-CoA dehydrogenase: G4Y79_20145.
- 3-Hydroxypropionyl-CoA <=> Propenoyl-CoA. 3-Hydroxypropionyl-CoA <=> Propenoyl-CoA + H2O (R03045, EC 4.2.1.116). Catalysed by 3-hydroxypropionyl-coenzyme A dehydratase: G4Y79_13175.
- Catechol <=> 2-Hydroxymuconate semialdehyde. Catechol + Oxygen <=> 2-Hydroxymuconate semialdehyde (R00816, EC 1.13.11.2). Catalysed by catechol 2,3-dioxygenase: G4Y79_23765.
- 4-Methylcatechol <=> 2-Hydroxy-5-methyl-cis,cis-muconic semialdehyde. 4-Methylcatechol + Oxygen <=> 2-Hydroxy-5-methyl-cis,cis-muconic semialdehyde (R05295, EC 1.13.11.2). Catalysed by catechol 2,3-dioxygenase: G4Y79_23765.
- 3-Oxo-OPC8-CoA <=> OPC6-CoA. OPC6-CoA + Acetyl-CoA <=> CoA + 3-Oxo-OPC8-CoA (R07891, EC 2.3.1.16). Catalysed by acetyl-CoA acyltransferase: G4Y79_20150.
- 3-Oxo-OPC6-CoA <=> OPC4-CoA. OPC4-CoA + Acetyl-CoA <=> CoA + 3-Oxo-OPC6-CoA (R07895, EC 2.3.1.16). Catalysed by acetyl-CoA acyltransferase: G4Y79_20150.
- 3-Oxo-OPC4-CoA <=> (+)-7-Isojasmonic acid CoA. (+)-7-Isojasmonic acid CoA + Acetyl-CoA <=> CoA + 3-Oxo-OPC4-CoA (R07899, EC 2.3.1.16). Catalysed by acetyl-CoA acyltransferase: G4Y79_20150.

This pathway is Metabolic pathways - Phototrophicus methaneseepsis.
KEGG pathway pmet01100
